Ascorbate and aldarate metabolism in Escherichia coli KTE10
Subsystem of AGORA2 Escherichia coli KTE10, a genome-scale metabolic model of Escherichia coli KTE10, version 2.01. It holds 8 reactions and 13 genes.

1. 2-Dehydro-3-deoxy-L-arabinonate hydro-lyase, EC 4.2.1.43
   2-Dehydro-3-deoxy-L-pentonate -> 2,5-Dioxopentanoate + H2O  (cytosol)
   Genes: WP_000048190.1 or WCM_RS03580

2. L-ascorbate 6-phosphate lactonase, EC 3.1.1.-
   L-ascorbate-6-phosphate + H2O -> 3-keto-L-gulonate-6-phosphate + H+  (cytosol)
   Genes: WCM_RS15115

3. galactarate dehydratase, EC 4.2.1.42
   D-Galactarate -> 5-Dehydro-4-deoxy-D-glucarate + H2O  (cytosol)
   Genes: (WCM_RS20945 or WP_001273763.1) or (WCM_RS03640 or WP_001226605.1 or WCM_RS17620 or WP_001515524.1)

4. 5-dehydro-4-deoxyglucarate aldolase, EC 4.1.2.20
   5-Dehydro-4-deoxy-D-glucarate -> 2-Hydroxy-3-oxopropanoate + Pyruvate  (cytosol)
   Genes: WCM_RS20955

5. 2-dehydro-3-deoxyglucarate aldolase (EC 4.1.2.20)
   2-Hydroxy-3-oxopropanoate + Pyruvate <-> 2-Dehydro-3-deoxy-D-glucarate  (cytosol)
   Genes: WCM_RS20955

6. glucarate dehydratase, EC 4.2.1.40
   D-glucarate(2-) -> 5-Dehydro-4-deoxy-D-glucarate + H2O  (cytosol)
   Genes: WCM_RS22520 or WP_000098255.1

7. D-glucarate hydro-lyase, EC 4.2.1.40
   D-glucarate(2-) -> 2-Dehydro-3-deoxy-D-glucarate + H2O  (cytosol)
   Genes: WCM_RS22520 or WP_000098255.1

8. L-Gulono-1,4-lactone lactonohydrolase
   L-gulono-1,4-lactone + H2O <-> L-gulonate + H+  (cytosol)
   Genes: WP_000635545.1